Glycolysis/gluconeogenesis in Enterococcus faecalis TX0312
Subsystem of AGORA2 Enterococcus faecalis TX0312, a genome-scale metabolic model of Enterococcus faecalis TX0312, version 2.01. It holds 35 reactions and 67 genes.

reaction | equation | compartment | EC | gene rule | PMID
6PHBG: 6-phospho-beta-glucosidase | H2O + Salicin 6-phosphate → 2-(Hydroxymethyl)phenol + D-Glucose 6-phosphate | cytosol | 3.2.1.86 | HMPREF9508_RS14025 or WP_002361133.1 or HMPREF9508_RS11690 or HMPREF9508_RS13380 or HMPREF9508_RS09335 or WP_002355183.1 or HMPREF9508_RS07815 or WP_002357694.1 or HMPREF9508_RS09430 or WP_002355206.1 or WP_002357536.1 or WP_002356572.1 or HMPREF9508_RS09330 | -
G6PI: alpha-D-Glucose 6-phosphate ketol-isomerase | D-Glucose 6-phosphate ⇌ beta-D-glucose 6-phosphate | cytosol | 5.3.1.9 | WP_002357685.1 or HMPREF9508_RS13410 | -
G6PI3: beta-D-Glucose 6-phosphate ketol-isomerase | beta-D-glucose 6-phosphate ⇌ D-Fructose 6-phosphate | cytosol | 5.3.1.9 | WP_002357685.1 or HMPREF9508_RS13410 | -
PFK: Phosphofructokinase | ATP + D-Fructose 6-phosphate → ADP + D-Fructose 1,6-bisphosphate + H+ | cytosol | 2.7.1.11 | 749505.3.2591_22.peg | -
FBA: Fructose-Bisphosphate Aldolase | D-Fructose 1,6-bisphosphate ⇌ Dihydroxyacetone phosphate + Glyceraldehyde 3-phosphate | cytosol | 4.1.2.13 | 749505.3.1734_5.peg | -
TPI: Triose-Phosphate Isomerase | Dihydroxyacetone phosphate ⇌ Glyceraldehyde 3-phosphate | cytosol | 5.3.1.1 | 749505.3.319_45.peg | -
GAPD: Glyceraldehyde-3-Phosphate Dehydrogenase | Glyceraldehyde 3-phosphate + NAD+ + phosphate ⇌ 3-Phospho-D-glyceroyl phosphate + H+ + NADH | cytosol | 1.2.1.12, 1.2.1.59 | - | -
DPGM: Diphosphoglyceromutase | 3-Phospho-D-glyceroyl phosphate ⇌ 2,3-bisphosphonato-D-glycerate(5-) + H+ | cytosol | 5.4.2.4 | HMPREF9508_RS08425 | -
PGK: Phosphoglycerate Kinase | 3-Phospho-D-glycerate + ATP ⇌ 3-Phospho-D-glyceroyl phosphate + ADP | cytosol | 2.7.2.3 | 749505.3.320_30.peg | -
FBP: Fructose-Bisphosphatase | D-Fructose 1,6-bisphosphate + H2O → D-Fructose 6-phosphate + phosphate | cytosol | 3.1.3.11 | 749505.3.2020_9.peg | -
PGI: Glucose-6-Phosphate Isomerase | D-Glucose 6-phosphate ⇌ D-Fructose 6-phosphate | cytosol | 5.3.1.9 | 749505.3.2003_27.peg | -
PGMT2: phosphoglucomutase | beta D-Glucose 1-phosphate ⇌ beta-D-glucose 6-phosphate | cytosol | 5.4.2.2 | (WP_002355844.1 or WP_002406718.1 or HMPREF9508_RS06205 or HMPREF9508_RS15855) or (WP_002355844.1 or WP_002406718.1 or HMPREF9508_RS15855 or HMPREF9508_RS06205) | -
PGMT: Phosphoglucomutase | D-Glucose 1-phosphate ⇌ D-Glucose 6-phosphate | cytosol | 5.4.2.2, 5.4.2.5, 5.4.2.8 | (WP_002356727.1 or WP_002384903.1) or (WP_002406718.1 or WP_002355844.1 or HMPREF9508_RS15855 or HMPREF9508_RS06205) | -
6PHBG2: Salicin 6 phosphate glucohydrolase | H2O + Salicin 6-phosphate → 2-(Hydroxymethyl)phenol + beta-D-glucose 6-phosphate | cytosol | 3.2.1.86 | (HMPREF9508_RS13380 or HMPREF9508_RS14025 or WP_002361133.1 or HMPREF9508_RS11690 or HMPREF9508_RS07815 or WP_002357694.1 or WP_002355183.1 or HMPREF9508_RS09335 or HMPREF9508_RS09430 or WP_002355206.1 or WP_002357536.1 or WP_002356572.1 or HMPREF9508_RS09330) or (HMPREF9508_RS09430 or WP_002355206.1 or WP_002356572.1 or WP_002357536.1 or HMPREF9508_RS09330 or HMPREF9508_RS14025 or WP_002361133.1 or HMPREF9508_RS11690 or HMPREF9508_RS13380 or HMPREF9508_RS09335 or WP_002355183.1 or HMPREF9508_RS07815 or WP_002357694.1) | -
AB6PGH: Arbutin 6-phosphate glucohydrolase | Arbutin 6-phosphate + H2O → D-Glucose 6-phosphate + Hydroquinone | cytosol | 3.2.1.86 | WP_002357536.1 or WP_002356572.1 or HMPREF9508_RS09330 or HMPREF9508_RS09430 or WP_002355206.1 or WP_002355183.1 or HMPREF9508_RS09335 or HMPREF9508_RS07815 or WP_002357694.1 or HMPREF9508_RS14025 or WP_002361133.1 or HMPREF9508_RS11690 or HMPREF9508_RS13380 | -
AB6PGH2: Arbutin 6-phosphate glucohydrolase | Arbutin 6-phosphate + H2O → beta-D-glucose 6-phosphate + Hydroquinone | cytosol | 3.2.1.86 | (HMPREF9508_RS09330 or WP_002357536.1 or WP_002356572.1 or HMPREF9508_RS09430 or WP_002355206.1 or HMPREF9508_RS07815 or WP_002357694.1 or WP_002355183.1 or HMPREF9508_RS09335 or HMPREF9508_RS13380 or WP_002361133.1 or HMPREF9508_RS14025 or HMPREF9508_RS11690) or (HMPREF9508_RS09335 or WP_002355183.1 or HMPREF9508_RS07815 or WP_002357694.1 or WP_002361133.1 or HMPREF9508_RS14025 or HMPREF9508_RS11690 or HMPREF9508_RS13380 or WP_002357536.1 or WP_002356572.1 or HMPREF9508_RS09330 or HMPREF9508_RS09430 or WP_002355206.1) | -
AHPPM: alpha-D-Hexose 1-phosphate 1,6-phosphomutase | alpha-D-Hexose 1-phosphate ⇌ alpha-D-Hexose 6-phosphate | cytosol | - | HMPREF9508_RS06205 or HMPREF9508_RS15855 or WP_002406718.1 or WP_002355844.1 | -
ALCD2x: alcohol dehydrogenase (ethanol) | Ethanol + NAD+ ⇌ Acetaldehyde + H+ + NADH | cytosol | 1.1.1.1, 1.1.1.71 | (HMPREF9508_RS15585 or HMPREF9508_RS14160 or WP_002406860.1 or WP_002354901.1) or (HMPREF9508_RS15585 or HMPREF9508_RS14160 or WP_002406860.1 or WP_002354901.1) | -
ALDD2x: Aldehyde Dehydrogenase (Acetaldehyde, NAD) | Acetaldehyde + H2O + NAD+ → Acetate + 2 H+ + NADH | cytosol | 1.2.1.3, 1.2.1.5 | WP_002381370.1 or WP_002357511.1 | -
ACS: Acetyl Coenzyme A Synthetase | Acetate + ATP + CoA → Acetyl-CoA + AMP + Diphosphate | cytosol | 6.2.1.1 | - | -
PDHbr: pyruvate dehydrogenase (dihydrolipoamide) reversible | S-Acetyldihydrolipoamide + CoA ⇌ Acetyl-CoA + dihydrolipoamide | cytosol | 2.3.1.12 | HMPREF9508_RS13100 | -
PDHc: pyruvate dehydrogenase (dihydrolipoamide dehydrogenase) | dihydrolipoamide + NAD+ → H+ + lipoamide + NADH | cytosol | 1.8.1.4 | HMPREF9508_RS14280 or WP_002355383.1 or HMPREF9508_RS13105 or HMPREF9508_RS05685 | -
BGLA1: 6-phospho-beta-glucosidase | 6-Phospho-beta-D-glucosyl-(1,4)-D-glucose + H2O → D-Glucose 6-phosphate + D-glucose | cytosol | 3.2.1.86 | (WP_002357536.1 or WP_002356572.1 or HMPREF9508_RS09330 or WP_002355206.1 or HMPREF9508_RS09430 or HMPREF9508_RS09335 or WP_002355183.1 or WP_002357694.1 or HMPREF9508_RS07815 or HMPREF9508_RS11690 or HMPREF9508_RS14025 or WP_002361133.1 or HMPREF9508_RS13380) or (WP_002357694.1 or HMPREF9508_RS07815 or WP_002355183.1 or HMPREF9508_RS09335 or HMPREF9508_RS13380 or HMPREF9508_RS11690 or WP_002361133.1 or HMPREF9508_RS14025 or WP_002357536.1 or WP_002356572.1 or HMPREF9508_RS09330 or WP_002355206.1 or HMPREF9508_RS09430) | -
GALM1r: aldose 1-epimerase (glucose), reversible | beta D-glucose ⇌ D-glucose | cytosol | 5.1.3.3 | HMPREF9508_RS15850 or WP_002357493.1 or HMPREF9508_RS03780 | -
HEX1: Hexokinase (D-Glucose:ATP) | ATP + D-glucose → ADP + D-Glucose 6-phosphate + H+ | cytosol | 2.7.1.1, 2.7.1.2 | WP_002356333.1 or HMPREF9508_RS08880 | -
ENO: Enolase | D-Glycerate 2-phosphate ⇌ H2O + Phosphoenolpyruvate | cytosol | 4.2.1.11 | 749505.3.318_3.peg | -
PYK: Pyruvate Kinase | ADP + H+ + Phosphoenolpyruvate → ATP + Pyruvate | cytosol | 2.7.1.40 | 749505.3.2592_36.peg | -
LDH_L: L-Lactate Dehydrogenase | L-lactate + NAD+ ⇌ H+ + NADH + Pyruvate | cytosol | 1.1.1.27 | (HMPREF9508_RS10685 or WP_002356251.1 or HMPREF9508_RS05540 or WP_002358635.1) or (HMPREF9508_RS05540 or HMPREF9508_RS10685 or WP_002356251.1 or WP_002358635.1) | -
PPDK: Pyruvate,phosphate dikinase. | ATP + phosphate + Pyruvate → AMP + H+ + Phosphoenolpyruvate + Diphosphate | cytosol | 2.7.9.1 | HMPREF9508_RS16220 or WP_002358905.1 | -
FRUK: fructose-1-phosphate kinase | ATP + D-Fructose 1-phosphate → ADP + D-Fructose 1,6-bisphosphate + H+ | cytosol | 2.7.1.56 | ((WP_002355534.1 or WP_002363177.1 or HMPREF9508_RS15150 or HMPREF9508_RS15310) and (HMPREF9508_RS15310 or WP_002357246.1 or HMPREF9508_RS05185 or WP_002363040.1 or HMPREF9508_RS14975)) or (WP_002382009.1 or HMPREF9508_RS03775) | -
HEXb: ATPD-glucose 6-phosphotransferase | ATP + beta D-glucose → ADP + beta-D-glucose 6-phosphate + H+ | cytosol | 2.7.1.1 | WP_002356333.1 or HMPREF9508_RS08880 | -
PEHL: 3-Phospho-D-erythronate hydro-lyase | 3-Phospho-D-erythronate ⇌ H2O + Phosphoenol-4-deoxy-3-tetrulosonate | cytosol | - | HMPREF9508_RS09930 or WP_002355325.1 | -
PFK_2: Phosphofructokinase | ATP + D-Tagatose 6-phosphate → ADP + H+ + D-Tagatose 1,6-biphosphate | cytosol | 2.7.1.11 | ((WP_002357246.1 or HMPREF9508_RS15310 or HMPREF9508_RS05185 or WP_002363040.1 or HMPREF9508_RS14975) and (HMPREF9508_RS15310 or HMPREF9508_RS15150 or WP_002355534.1 or WP_002363177.1)) or HMPREF9508_RS16320 or HMPREF9508_RS15045 or (WP_002382009.1 or HMPREF9508_RS03775) | -
PGM: Phosphoglycerate Mutase | D-Glycerate 2-phosphate ⇌ 3-Phospho-D-glycerate | cytosol | 5.4.2.1, 5.4.2.11, 5.4.2.12 | 749505.3.1526_33.peg | -
r0392: D-Glyceraldehyde:NAD+ Oxidoreductase Ec:1.2.1.3 | D-Glyceraldehyde + H2O + NAD+ ⇌ D-glycerate + 2 H+ + NADH | cytosol | 1.2.1.3 | WP_002381370.1 or WP_002357511.1 | -

Genes: HMPREF9508_RS14025, WP_002361133.1, HMPREF9508_RS11690, HMPREF9508_RS13380, HMPREF9508_RS09335, WP_002355183.1, HMPREF9508_RS07815, WP_002357694.1, HMPREF9508_RS09430, WP_002355206.1, WP_002357536.1, WP_002356572.1, HMPREF9508_RS09330, HMPREF9508_RS06205, HMPREF9508_RS15855, WP_002406718.1, WP_002355844.1, HMPREF9508_RS15585, HMPREF9508_RS14160, WP_002406860.1, WP_002354901.1, WP_002381370.1, WP_002357511.1, HMPREF9508_RS08425, 749505.3.318_3.peg, 749505.3.1734_5.peg, 749505.3.2020_9.peg, WP_002355534.1, WP_002363177.1, HMPREF9508_RS15150, HMPREF9508_RS15310, WP_002357246.1, HMPREF9508_RS05185, WP_002363040.1, HMPREF9508_RS14975, WP_002382009.1, HMPREF9508_RS03775, WP_002357685.1, HMPREF9508_RS13410, HMPREF9508_RS15850, WP_002357493.1, HMPREF9508_RS03780, WP_002356333.1, HMPREF9508_RS08880, HMPREF9508_RS10685, WP_002356251.1, HMPREF9508_RS05540, WP_002358635.1, HMPREF9508_RS13100, HMPREF9508_RS14280, WP_002355383.1, HMPREF9508_RS13105, HMPREF9508_RS05685, HMPREF9508_RS09930, WP_002355325.1, 749505.3.2591_22.peg, HMPREF9508_RS16320, HMPREF9508_RS15045, 749505.3.2003_27.peg, 749505.3.320_30.peg, 749505.3.1526_33.peg, WP_002356727.1, WP_002384903.1, HMPREF9508_RS16220, WP_002358905.1, 749505.3.2592_36.peg, 749505.3.319_45.peg